Organism: Mus musculus
Category: Metabolic

Reactions and transport
1. NADH + Dihydroxyacetone phosphate + Hydrogen Ion => NAD + Glycerol 3-phosphate; enzyme: Glycerol-3-phosphate dehydrogenase [NAD(+)], cytoplasmic (Gpd1)
2. Linoleoyl-CoA + Glycerol 3-phosphate => Coenzyme A + LPA(18:2(9Z,12Z)/0:0); enzyme: Glycerol-3-phosphate acyltransferase 1, mitochondrial (Gpam)
3. Transport: LPA(18:2(9Z,12Z)/0:0) [Mitochondrial Outer Membrane] => LPA(18:2(9Z,12Z)/0:0) [Endoplasmic Reticulum Membrane]
4. LPA(18:2(9Z,12Z)/0:0) + gamma-Linolenoyl-CoA => Coenzyme A + PA(18:2(9Z,12Z)/18:3(6Z,9Z,12Z)); enzyme: 1-acyl-sn-glycerol-3-phosphate acyltransferase beta (Agpat2)
5. PA(18:2(9Z,12Z)/18:3(6Z,9Z,12Z)) + Water => DG(18:2(9Z,12Z)/18:3(6Z,9Z,12Z)/0:0) + Phosphate; enzyme: Phosphatidate phosphatase LPIN1 (Lpin1)
6. DG(18:2(9Z,12Z)/18:3(6Z,9Z,12Z)/0:0) + gamma-Linolenoyl-CoA => Coenzyme A + TG(18:2(9Z,12Z)/18:3(6Z,9Z,12Z)/18:3(6Z,9Z,12Z)); enzyme: Diacylglycerol O-acyltransferase 1 (Dgat1)

Linked pathways
Glycolysis via Dihydroxyacetone phosphate

Proteins
Diacylglycerol O-acyltransferase 1 (Dgat1, Q9Z2A7); Glycerol-3-phosphate acyltransferase 1, mitochondrial (Gpam, Q61586); Phosphatidate phosphatase LPIN1 (Lpin1, Q91ZP3); 1-acyl-sn-glycerol-3-phosphate acyltransferase beta (Agpat2, Q8K3K7); Glycerol-3-phosphate dehydrogenase [NAD(+)], cytoplasmic (Gpd1, P13707)

Metabolites
Coenzyme A; DG(18:2(9Z,12Z)/18:3(6Z,9Z,12Z)/0:0); Dihydroxyacetone phosphate; Glycerol 3-phosphate; Hydrogen Ion; LPA(18:2(9Z,12Z)/0:0); Linoleoyl-CoA; NAD; NADH; PA(18:2(9Z,12Z)/18:3(6Z,9Z,12Z)); Phosphate; TG(18:2(9Z,12Z)/18:3(6Z,9Z,12Z)/18:3(6Z,9Z,12Z)); Water; gamma-Linolenoyl-CoA

Summary
A triglyceride (TG, triacylglycerol, TAG, or triacylglyceride) is an ester derived from glycerol and three fatty acids. Triglycerides are the main constituents of body fat in humans and other animals, as well as vegetable fat. They are also present in the blood to enable the bidirectional transference of adipose fat and blood glucose from the liver, and are a major component of human skin oils (Wikipedia). De novo biosynthesis of triglycerides is also known as the phosphatidic acid pathway, and it is mainly associated with the liver and adipose tissue. All membrane-localized enzymes are coloured dark green in the image. First, dihydroxyacetone phosphate (or glycerone phosphate) from glycolysis is used by the cytosolic enzyme glycerol-3-phosphate dehydrogenase [NAD(+)] to synthesize sn-glycerol 3-phosphate. Second, the mitochondrial outer membrane enzyme glycerol-3-phosphate acyltransferase esterifies an acyl-group to the sn-1 position of sn-glycerol 3-phosphate to form 1-acyl-sn-glycerol 3-phosphate (lysophosphatidic acid or LPA). The next three steps are localized to the endoplasmic reticulum membrane. The enzyme 1-acyl-sn-glycerol-3-phosphate acyltransferase converts LPA into phosphatidic acid (1,2-diacyl-sn-glycerol 3-phosphate) by esterifying an acyl-group to the sn-2 position of the glycerol backbone. Next, magnesium-dependent phosphatidate phosphatase catalyzes the conversion of phosphatidic acid into diacylglycerol. Last, the enzyme diacylglycerol O-acyltransferase synthesizes triacylglycerol from diacylglycerol and a fatty acyl-CoA.

Pathway: De Novo Triacylglycerol Biosynthesis TG(18:2(9Z,12Z)/18:3(6Z,9Z,12Z)/18:3(6Z,9Z,12Z)) (SMP0066647, PW067657)